Ether lipid metabolism in an organism or community that the file does not name
Subsystem of cleanWorkspace (franciscozorrilla/Chalmers-iGEM2018), a genome-scale metabolic model of an organism or community that the file does not name. It holds 15 reactions and 48 genes.

1. HMR_0703, EC 1.2.1.2
   2 H+ + 2 NADPH + palmitoyl-CoA -> CoA + hexadecanol + 2 NADP+  (system)
   Genes: FAR2 or FAR1

2. HMR_0706, EC 2.3.1.42
   1-palmitoyl-dihydroxyacetone-phosphate + hexadecanol -> GO3P + palmitate  (system)
   Genes: GNPAT

3. HMR_0708, EC 2.3.1.42
   GO3P + H+ + NADPH -> 1-hexadecylglycerol-3-phosphate + NADP+  (system)
   Genes: GNPAT

4. HMR_0705, EC 2.3.1.42
   DHAP + palmitoyl-CoA -> 1-palmitoyl-dihydroxyacetone-phosphate + CoA  (system)
   Genes: GNPAT

5. HMR_7598, EC 3.1.3.4
   2-acyl-1-alkyl-sn-glycero-3-phosphate + H2O -> 1-alkyl-2-acylglycerol + phosphate  (system)
   Genes: PLPP1 or LPIN2 or PLPPR2 or PLPPR4 or PLPPR3 or LPIN3 or LPIN1 or PLPP2 or PLPP5 or PLPP3 or PLPP4

6. HMR_7600, EC 2.7.8.2
   1-alkyl-2-acylglycerol + CDP-choline -> 1-radyl-2-acyl-sn-glycero-3-phosphocholine + CMP  (system)
   Genes: CHPT1 or CEPT1

7. HMR_7615, EC 3.1.1.4
   1-radyl-2-acyl-sn-glycero-3-phosphocholine + H2O -> 1-organyl-2-lyso-sn-glycero-3-phosphocholine + fatty acid-LD-TG2 pool  (system)
   Genes: PLA2G10 or PLA2G3 or PLA2G4C or PLA2G4A or PLA2G2D or PLA2G12A or PLA2G5 or PLA2G12B or PLA2G2F or PLA2G4D or PLB1 or PLA2G4F or JMJD7-PLA2G4B or PLA2G1B or PLA2G16 or PLA2G6 or PLA2G2C or PLA2G4E or PLA2G2A or PLA2G2E or PLA2G4B

8. HMR_7614, EC 2.3.1.23
   1-organyl-2-lyso-sn-glycero-3-phosphocholine + acyl-CoA-LD-TG2 pool -> 1-radyl-2-acyl-sn-glycero-3-phosphocholine + CoA  (system)
   Genes: LPCAT2 or LPCAT3 or LPCAT1 or LPCAT4

9. HMR_7604, EC 2.7.8.1
   1-alkenyl-2-acylglycerol + CDP-ethanolamine <-> CMP + O-1-alk-1-enyl-2-acyl-sn-glycero-3-phosphoethanolamine  (system)
   Genes: CEPT1 or SELENOI

10. HMR_7603, EC 3.1.1.4
   H2O + O-1-alk-1-enyl-2-acyl-sn-glycero-3-phosphoethanolamine -> 1-(1-alkenyl)-sn-glycero-3-phosphoethanolamine + fatty acid-LD-TG2 pool  (system)
   Genes: PLA2G10 or PLA2G3 or PLA2G4C or PLA2G4A or PLA2G2D or PLA2G12A or PLA2G5 or PLA2G12B or PLA2G2F or PLA2G4D or PLB1 or PLA2G4F or JMJD7-PLA2G4B or PLA2G1B or PLA2G16 or PLA2G6 or PLA2G2C or PLA2G4E or PLA2G2A or PLA2G2E or PLA2G4B

11. HMR_7602, EC 2.3.1.23
   1-(1-alkenyl)-sn-glycero-3-phosphoethanolamine + acyl-CoA-LD-TG2 pool -> CoA + O-1-alk-1-enyl-2-acyl-sn-glycero-3-phosphoethanolamine  (system)
   Genes: LPCAT2 or LPCAT3 or LPCAT1 or LPCAT4

12. HMR_7605, EC 3.1.4.4
   H2O + O-1-alk-1-enyl-2-acyl-sn-glycero-3-phosphoethanolamine -> 2-acyl-1-(1-alkenyl)-sn-glycero-3-phosphate + ethanolamine  (system)
   Genes: PLD1 or PLD3 or PLD2 or PLD4

13. HMR_7606, EC 3.1.4.38
   1-(1-alkenyl)-sn-glycero-3-phosphoethanolamine + H2O -> 1-(1-alkenyl)-sn-glycerol + ethanolamine-phosphate  (system)
   Genes: ENPP6

14. HMR_7607, EC 3.1.4.39
   1-(1-alkenyl)-sn-glycero-3-phosphoethanolamine + H2O -> 1-(1-alkenyl)-sn-glycero-3-phosphate + ethanolamine  (system)
   Genes: ENPP2

15. HMR_7610, EC 2.7.8.2
   1-alkyl-2-acetyl-sn-glycerol + CDP-choline <-> 2-acetyl-1-alkyl-sn-glycero-3-phosphocholine + CMP  (system)
   Genes: CHPT1 or CEPT1